L-histidine biosynthesis in Roseicyclus elongatus
Subsystem of Roseibacterium-elongatum (paromita98/RECONSTRUCTION-OF-GENOME-SCALE-METABOLIC-MODEL), a genome-scale metabolic model of Roseicyclus elongatus. It holds 11 reactions and 7 genes.

1. 1-(5-phospho-D-ribosyl)-ATP:diphosphate phospho-alpha-D-ribosyl-transferase (rxn00789_c0), EC 2.4.2.17
   ATP + PRPP → PPi + H+ + Phosphoribosyl-ATP  (cytosol)
   Genes: NZ_CP004372_1_337194_336571
   KEGG R01071; MetaNetX MNXR96132

2. Phosphoribosyl-ATP pyrophosphohydrolase (rxn02834_c0), EC 3.6.1.31
   H2O + Phosphoribosyl-ATP → PPi + 2 H+ + Phosphoribosyl-AMP  (cytosol)
   KEGG R04035; MetaNetX MNXR103155

3. 1-(5-phospho-D-ribosyl)-AMP 1,6-hydrolase (rxn02835_c0), EC 3.5.4.19
   H2O + Phosphoribosyl-AMP ⇌ phosphoribosylformiminoaicar-phosphate  (cytosol)
   KEGG R04037; MetaNetX MNXR103154

4. N-(5'-Phospho-D-ribosylformimino)-5-amino-1- (5''-phospho-D-ribosyl)-4-imidazolecarboxamide ketol-isomerase (rxn03175_c0), EC 5.3.1.16
   H+ + phosphoribosylformiminoaicar-phosphate ⇌ phosphoribulosylformimino-AICAR-phosphate  (cytosol)
   KEGG R04640; MetaNetX MNXR103169

5. Imidazole-glycerol-3-phosphate synthase (rxn03135_c0), EC 4.3.2.10
   2 H+ + L-Glutamate + D-erythro-imidazol-glycerol-phosphate + AICAR ⇌ L-Glutamine + phosphoribulosylformimino-AICAR-phosphate  (cytosol)
   Genes: NZ_CP004372_1_2218753_2217995
   KEGG R04558; MetaNetX MNXR100811

6. L-Histidinol-phosphate phosphohydrolase (rxn02160_c0), EC 3.1.3.15
   H2O + L-histidinol-phosphate → Phosphate + L-Histidinol  (cytosol)
   Genes: NZ_CP004372_1_1988874_1989605
   KEGG R03013; MetaNetX MNXR100642

7. L-Histidinol:NAD+ oxidoreductase (rxn00859_c0), EC 1.1.1.23
   H2O + 2 NAD + L-Histidinol → 3 H+ + 2 NADH + L-Histidine  (cytosol)
   Genes: NZ_CP004372_1_207277_206015 or NZ_CP004372_1_3422882_3421593
   KEGG R01158; MetaNetX MNXR100587

8. L-Histidinol:NAD+ oxidoreductase (rxn02159_c0), EC 1.1.1.23
   NAD + L-Histidinol ⇌ H+ + NADH + L-Histidinal  (cytosol)
   Genes: NZ_CP004372_1_207277_206015 or NZ_CP004372_1_3422882_3421593
   KEGG R03012; MetaNetX MNXR107887

9. L-Histidinal:NAD+ oxidoreductase (rxn00863_c0), EC 1.1.1.23
   H2O + NAD + L-Histidinal → 2 H+ + NADH + L-Histidine  (cytosol)
   Genes: NZ_CP004372_1_207277_206015 or NZ_CP004372_1_3422882_3421593
   KEGG R01163; MetaNetX MNXR106847

10. 5-Amino-2-oxopentanoate:2-oxoglutarate aminotransferase (rxn02320_c0), EC 2.6.1.9
   2-Oxoglutarate + L-histidinol-phosphate ⇌ L-Glutamate + imidazole acetol-phosphate  (cytosol)
   Genes: NZ_CP004372_1_1854614_1855669
   KEGG R03243; MetaNetX MNXR95852

11. D-erythro-1-(Imidazol-4-yl)glycerol 3-phosphate hydro-lyase (rxn02473_c0), EC 4.2.1.19
   D-erythro-imidazol-glycerol-phosphate → H2O + imidazole acetol-phosphate  (cytosol)
   Genes: NZ_CP004372_1_2221398_2220808
   KEGG R03457; MetaNetX MNXR100813